Nucleotide Salvage Pathway in an organism or community that the file does not name
Subsystem of W292_S349.asm1 (Gibbons-Lab/2023_cdiff_venturelli), a genome-scale metabolic model of an organism or community that the file does not name. It holds 69 reactions and 60 genes.
The model file names no subsystems; reactions are grouped by the subsystem or pathway that their identifiers have in BiGG, VMH, KEGG or MetaCyc, so a group may be only a fragment of its pathway.

reaction | equation | compartment | EC | gene rule | PMID
Adenylate kinase | AMP + ATP <=> 2 ADP | cytosol | 2.7.4.3 | W292_S349_k141_83_24 | -
Adenylate cyclase | ATP => CAMP + Diphosphate | cytosol | 4.6.1.1 | - | -
3',5'-cyclic-nucleotide phosphodiesterase | CAMP + H2O => AMP + H+ | cytosol | 3.1.4.17, 3.1.4.53 | W292_S349_k141_67_57 | -
ADPribose diphosphatase | ADPribose + H2O => AMP + 2 H+ + Alpha-D-Ribose 5-phosphate | cytosol | 3.6.1.13 | W292_S349_k141_95_479 | -
Cytosine deaminase | Cytosine + H2O + H+ => Ammonium + Uracil | cytosol | 3.5.4.1 | W292_S349_k141_37_4 | -
Deoxyuridine phosphorylase | Deoxyuridine + Phosphate <=> 2-Deoxy-D-ribose 1-phosphate + Uracil | cytosol | 2.4.2.1, 2.4.2.2, 2.4.2.3, 2.4.2.4 | W292_S349_k141_95_474 | -
Purine-nucleoside phosphorylase (Deoxyadenosine) | Deoxyadenosine + Phosphate <=> 2-Deoxy-D-ribose 1-phosphate + Adenine | cytosol | 2.4.2.1 | W292_S349_k141_95_475 | -
Purine-nucleoside phosphorylase (Deoxyguanosine) | Deoxyguanosine + Phosphate <=> 2-Deoxy-D-ribose 1-phosphate + Guanine | cytosol | 2.4.2.1, 2.4.2.4 | W292_S349_k141_95_475 | -
Purine-nucleoside phosphorylase (Deoxyinosine) | Deoxyinosine + Phosphate <=> 2-Deoxy-D-ribose 1-phosphate + Hypoxanthine | cytosol | 2.4.2.1, 2.4.2.4 | W292_S349_k141_95_475 | -
Thymidine phosphorylase | Phosphate + Thymidine <=> 2-Deoxy-D-ribose 1-phosphate + Thymine | cytosol | 2.4.2.2, 2.4.2.4 | W292_S349_k141_95_474 | -
Hypoxanthine dehydrogenase | H2O + Hypoxanthine + NAD+ => H+ + NADH + Xanthine | cytosol | 1.17.1.4 | W292_S349_k141_25_73 or W292_S349_k141_25_74 or W292_S349_k141_89_7 or W292_S349_k141_99_4 or W292_S349_k141_99_5 or (W292_S349_k141_25_79 and W292_S349_k141_25_80 and W292_S349_k141_25_81) or (W292_S349_k141_99_16 and W292_S349_k141_99_17 and W292_S349_k141_99_18) | -
Purine-nucleoside phosphorylase (Xanthosine) | Phosphate + Xanthosine <=> Alpha-D-Ribose 1-phosphate + Xanthine | cytosol | 2.4.2.-, 2.4.2.1 | W292_S349_k141_95_475 | -
Purine-nucleoside phosphorylase (Adenosine) | Adenosine + Phosphate <=> Adenine + Alpha-D-Ribose 1-phosphate | cytosol | 2.4.2.1 | W292_S349_k141_8_165 or W292_S349_k141_95_475 | -
Adenine deaminase | Adenine + H2O + H+ => Hypoxanthine + Ammonium | cytosol | 3.5.4.2 | W292_S349_k141_60_159 | -
Hypoxanthine phosphoribosyltransferase (Hypoxanthine) | Hypoxanthine + 5-Phospho-alpha-D-ribose 1-diphosphate => IMP + Diphosphate | cytosol | 2.4.2.8 | W292_S349_k141_43_56 or W292_S349_k141_67_29 | -
Purine-nucleoside phosphorylase (Inosine) | Inosine + Phosphate <=> Hypoxanthine + Alpha-D-Ribose 1-phosphate | cytosol | 2.4.2.1, 2.4.2.15 | W292_S349_k141_95_475 | -
Purine-nucleoside phosphorylase (Guanosine) | Guanosine + Phosphate <=> Guanine + Alpha-D-Ribose 1-phosphate | cytosol | 2.4.2.1, 2.4.2.15 | W292_S349_k141_95_475 | -
Guanine deaminase | Guanine + H2O + H+ => Ammonium + Xanthine | cytosol | 3.5.4.3 | W292_S349_k141_60_325 | -
Xanthine phosphoribosyltransferase | 5-Phospho-alpha-D-ribose 1-diphosphate + Xanthine => Diphosphate + Xanthosine 5'-phosphate | cytosol | 2.4.2.22, 2.4.2.8 | W292_S349_k141_67_398 | -
5'-nucleotidase (XMP) | H2O + Xanthosine 5'-phosphate => Phosphate + Xanthosine | cytosol | 3.1.3.5 | W292_S349_k141_67_186 | -
Xanthosine hydrolase | H2O + Xanthosine => D-Ribose + Xanthine | cytosol | 3.2.2.1 | W292_S349_k141_60_303 | -
Guanine phosphoribosyltransferase | Guanine + 5-Phospho-alpha-D-ribose 1-diphosphate => GMP + Diphosphate | cytosol | 2.4.2.22, 2.4.2.7, 2.4.2.8 | W292_S349_k141_43_56 or W292_S349_k141_67_29 | -
Guanylate kinase (GMP:ATP) | ATP + GMP <=> ADP + GDP | cytosol | 2.7.4.8 | W292_S349_k141_67_134 | -
5'-nucleotidase (GMP) | GMP + H2O => Guanosine + Phosphate | cytosol | 3.1.3.5 | W292_S349_k141_14_93 or W292_S349_k141_67_186 | -
Pyrimidine-nucleoside phosphorylase (uracil) | Phosphate + Uridine <=> Alpha-D-Ribose 1-phosphate + Uracil | cytosol | 2.4.2.2, 2.4.2.3 | W292_S349_k141_95_474 | -
Uracil phosphoribosyltransferase | 5-Phospho-alpha-D-ribose 1-diphosphate + Uracil => Diphosphate + UMP | cytosol | 2.4.2.9 | W292_S349_k141_45_65 or W292_S349_k141_67_127 | -
5'-nucleotidase (UMP) | H2O + UMP => Phosphate + Uridine | cytosol | 3.1.3.5 | W292_S349_k141_60_249 | -
Uridine kinase  ATPUridine | ATP + Uridine => ADP + H+ + UMP | cytosol | 2.7.1.213, 2.7.1.48 | W292_S349_k141_63_183 | -
UMP kinase | ATP + UMP <=> ADP + UDP | cytosol | 2.7.4.14, 2.7.4.22, 2.7.4.4 | W292_S349_k141_99_70 | -
Uridine kinase (GTP:Uridine) | GTP + Uridine => GDP + H+ + UMP | cytosol | 2.7.1.48 | W292_S349_k141_63_183 | -
Adenine phosphoribosyltransferase | Adenine + 5-Phospho-alpha-D-ribose 1-diphosphate => AMP + Diphosphate | cytosol | 2.4.2.7, 2.4.2.8 | W292_S349_k141_45_105 or W292_S349_k141_59_40 | -
Cytidine deaminase | Cytidine + H2O + H+ => Ammonium + Uridine | cytosol | 3.5.4.5 | W292_S349_k141_67_286 | -
ATP:cytidine 5'-phosphotransferase | ATP + Cytidine => ADP + CMP + H+ | cytosol | 2.7.1.213, 2.7.1.48 | W292_S349_k141_63_183 | -
Cytidine kinase (GTP) | Cytidine + GTP => CMP + GDP + H+ | cytosol | 2.7.1.213, 2.7.1.48 | W292_S349_k141_63_183 | -
Cytidylate kinase (CMP) | ATP + CMP <=> ADP + CDP | cytosol | 2.7.4.14, 2.7.4.25 | W292_S349_k141_60_163 | -
Pyruvate kinase(4) | CDP + H+ + Phosphoenolpyruvate => CTP + Pyruvate | cytosol | 2.7.1.40 | W292_S349_k141_43_185 | -
Nucleoside-triphosphatase (CTP) | CTP + H2O => CDP + H+ + Phosphate | cytosol | 3.6.1.15, 3.6.1.5 | W292_S349_k141_43_135 or W292_S349_k141_43_180 | -
Ribonucleoside-diphosphate reductase (CDP) | CDP + Reduced thioredoxin => DCDP + H2O + Oxidized thioredoxin | cytosol | 1.17.4.1 | W292_S349_k141_95_432 or (W292_S349_k141_95_74 and W292_S349_k141_95_75) | -
Cytidylate kinase (dCMP) | ATP + DCMP <=> ADP + DCDP | cytosol | 2.7.4.13, 2.7.4.14, 2.7.4.25 | W292_S349_k141_60_163 | -
Deoxyadenylate kinase | ATP + DAMP <=> ADP + DADP | cytosol | 2.7.4.11, 2.7.4.13, 2.7.4.3 | W292_S349_k141_83_24 | -
DCTP deaminase | DCTP + H2O + H+ => DUTP + Ammonium | cytosol | 3.5.4.13 | W292_S349_k141_45_63 | -
DUTP diphosphatase | DUTP + H2O => DUMP + H+ + Diphosphate | cytosol | 3.6.1.-, 3.6.1.23, 3.6.1.9 | W292_S349_k141_67_323 | -
5'-nucleotidase (dUMP) | DUMP + H2O => Deoxyuridine + Phosphate | cytosol | 3.1.3.5, 3.1.3.89 | W292_S349_k141_60_249 | -
Uridylate kinase (dUMP) | ATP + DUMP <=> ADP + DUDP | cytosol | 2.7.4.13, 2.7.4.4, 2.7.4.9 | W292_S349_k141_43_162 | -
Deoxyguanylate kinase (dGMP:ATP) | ATP + DGMP <=> ADP + DGDP | cytosol | 2.7.4.12, 2.7.4.13, 2.7.4.8 | W292_S349_k141_67_134 | -
Diguanylate cyclase | 2 GTP => Cyclic diguanosine monophosphate + 2 Diphosphate | cytosol | - | W292_S349_k141_63_163 or W292_S349_k141_67_57 or W292_S349_k141_78_20 or W292_S349_k141_8_115 or W292_S349_k141_8_168 or W292_S349_k141_95_213 | -
Guanylate cyclase | GTP => 3',5'-Cyclic GMP + Diphosphate | cytosol | 4.6.1.1, 4.6.1.2 | W292_S349_k141_95_213 | -
3',5'-cyclic-nucleotide phosphodiesterase | 3',5'-Cyclic GMP + H2O => GMP + H+ | cytosol | 3.1.4.17, 3.1.4.35 | W292_S349_k141_67_57 or W292_S349_k141_78_20 | -
Linear diguanylate phosphodiesterase | 5-Phosphoguanylyl(3->5)guanosine + H2O => 2 GMP + H+ | cytosol | - | W292_S349_k141_14_97 | -
Nicotinate-nucleotide adenylyltransferase | ATP + H+ + Nicotinate D-ribonucleotide <=> Deamino-NAD+ + Diphosphate | cytosol | 2.7.7.1, 2.7.7.18 | W292_S349_k141_67_199 | -
5'-nucleotidase (dCMP) | DCMP + H2O => Deoxycytidine + Phosphate | cytosol | 3.1.3.5, 3.1.3.89 | - | -
Deoxycytidine deaminase | Deoxycytidine + H2O + H+ => Deoxyuridine + Ammonium | cytosol | 3.5.4.5 | W292_S349_k141_45_63 | -
5'-nucleotidase (dAMP) | DAMP + H2O => Deoxyadenosine + Phosphate | cytosol | 3.1.3.5, 3.1.3.89 | W292_S349_k141_14_93 or W292_S349_k141_67_186 | -
Deoxyadenosine deaminase | Deoxyadenosine + H2O + H+ => Deoxyinosine + Ammonium | cytosol | 3.5.4.4 | W292_S349_k141_37_4 or W292_S349_k141_60_235 | -
5'-nucleotidase (AMP) | AMP + H2O => Adenosine + Phosphate | cytosol | 3.1.3.5 | W292_S349_k141_14_93 or W292_S349_k141_67_186 | -
Adenosine deaminase | Adenosine + H2O + H+ => Inosine + Ammonium | cytosol | 3.5.4.4 | W292_S349_k141_37_4 or W292_S349_k141_60_235 | -
Inosine hydrolase | H2O + Inosine => Hypoxanthine + D-Ribose | cytosol | 3.2.2.1, 3.2.2.2, 3.2.2.8 | W292_S349_k141_60_303 | -
5'-nucleotidase (dGMP) | DGMP + H2O => Deoxyguanosine + Phosphate | cytosol | 3.1.3.5, 3.1.3.89 | W292_S349_k141_14_93 or W292_S349_k141_67_186 | -
Nucleoside-triphosphatase (ITP) | H2O + ITP => H+ + IDP + Phosphate | cytosol | 3.6.1.5 | W292_S349_k141_43_180 | -
Nucleoside-triphosphatase (GTP) | GTP + H2O => GDP + H+ + Phosphate | cytosol | 3.6.1.15, 3.6.1.5, 3.6.5.1, 3.6.5.2, 3.6.5.3, 3.6.5.4, 3.6.5.5, 3.6.5.6 | W292_S349_k141_43_180 or W292_S349_k141_61_14 or W292_S349_k141_8_84 or W292_S349_k141_99_137 or (W292_S349_k141_20_1 and W292_S349_k141_61_14 and W292_S349_k141_67_256) | -
Nucleoside triphosphate pyrophosphorylase (dttp) | DTTP + H2O => DTMP + H+ + Diphosphate | cytosol | 3.6.1.19, 3.6.1.9 | W292_S349_k141_95_557 | -
DTMP kinase | ATP + DTMP <=> ADP + DTDP | cytosol | 2.7.4.12, 2.7.4.13, 2.7.4.9 | W292_S349_k141_45_137 | -
5'-nucleotidase (dTMP) | DTMP + H2O => Phosphate + Thymidine | cytosol | 3.1.3.35, 3.1.3.5, 3.1.3.89 | W292_S349_k141_60_249 | -
Pyruvate kinase(2) | H+ + Phosphoenolpyruvate + UDP => Pyruvate + UTP | cytosol | 2.7.1.40 | W292_S349_k141_43_185 | -
Nucleoside triphosphate pyrophosphorylase (utp) | H2O + UTP => H+ + Diphosphate + UMP | cytosol | 3.6.1.8, 3.6.1.9 | W292_S349_k141_95_557 | -
Pyruvate kinase(3) | GDP + H+ + Phosphoenolpyruvate => GTP + Pyruvate | cytosol | 2.7.1.40 | W292_S349_k141_43_185 | -
Ribonucleoside-diphosphate reductase (ADP) | ADP + Reduced thioredoxin => DADP + H2O + Oxidized thioredoxin | cytosol | 1.17.4.1 | W292_S349_k141_95_432 or (W292_S349_k141_95_74 and W292_S349_k141_95_75) | -
Ribonucleoside-diphosphate reductase (GDP) | GDP + Reduced thioredoxin => DGDP + H2O + Oxidized thioredoxin | cytosol | 1.17.4.1 | W292_S349_k141_95_432 or (W292_S349_k141_95_74 and W292_S349_k141_95_75) | -
Ribonucleoside-diphosphate reductase (UDP) | Reduced thioredoxin + UDP => DUDP + H2O + Oxidized thioredoxin | cytosol | 1.17.4.1 | W292_S349_k141_95_432 or (W292_S349_k141_95_74 and W292_S349_k141_95_75) | -